Lactobacillus parabuchneri strain IPLA 11117 (Tjmoutinho/Lactobacillus): Valine, leucine and isoleucine biosynthesis
Organism: Lentilactobacillus parabuchneri
6 reactions and 4 genes.
The model file names no subsystems; reactions are grouped by the subsystem or pathway that their identifiers have in BiGG, VMH, KEGG or MetaCyc, so a group may be only a fragment of its pathway.

reaction | equation | compartment | EC | gene rule | PMID
rxn00902_c: acetyl-CoA:3-methyl-2-oxobutanoate C-acetyltransferase (thioester-hydrolysing, carboxymethyl-forming) | H2O + Acetyl-CoA + 3-Methyl-2-oxobutanoate → CoA + H+ + 2-Isopropylmalate | cytosol | 2.3.3.13, 4.1.3.12 | 152331_._15_._peg_._2371 | -
rxn02789_c: 2-Isopropylmalate hydro-lyase | 2-Isopropylmalate ⇌ H2O + 2-Isopropylmaleate | cytosol | 4.2.1.33 | 152331_._15_._peg_._2374 or 152331_._15_._peg_._2373 or (152331_._15_._peg_._2373 and 152331_._15_._peg_._2374) | -
rxn02811_c: 3-Isopropylmalate hydro-lyase | 3-Isopropylmalate ⇌ H2O + 2-Isopropylmaleate | cytosol | 4.2.1.33 | 152331_._15_._peg_._2374 or 152331_._15_._peg_._2373 or (152331_._15_._peg_._2373 and 152331_._15_._peg_._2374) | -
rxn03062_c: 3-Isopropylmalate:NAD+ oxidoreductase | NAD + 3-Isopropylmalate ⇌ NADH + H+ + 2-isopropyl-3-oxosuccinate | cytosol | 1.1.1.85 | 152331_._15_._peg_._2372 or 152331_._15_._peg_._2372 | -
rxn01208_c: 2-Oxo-4-methyl-3-carboxypentanoate decarboxylation | H+ + 2-isopropyl-3-oxosuccinate → CO2 + 4MOP | cytosol | - | 152331_._15_._peg_._2372 | -
rxn00735_c: (2R,3S)-3-methylmalate:NAD+ oxidoreductase | NADH + CO2 + 2-Oxobutyrate ⇌ NAD + D-erythro-3-Methylmalate | cytosol | 1.1.1.85 | 152331_._15_._peg_._2372 | -

Genes: 152331_._15_._peg_._2371, 152331_._15_._peg_._2374, 152331_._15_._peg_._2373, 152331_._15_._peg_._2372